A KEGG organism pathway
Organism: Bifidobacterium animalis subsp. lactis Bi-07 (Prokaryotes > Bacteria > Actinomycetota > Bifidobacterium)
Derived from the reference map by orthology, which does not show that the pathway is active here.

Reaction sequence 1
(1) L-Aspartate => 4-Phospho-L-aspartate. ATP + L-Aspartate <=> ADP + 4-Phospho-L-aspartate (R00480, EC 2.7.2.4). Catalysed by aspartate kinase: W91_0216.
(2) 4-Phospho-L-aspartate => L-Aspartate 4-semialdehyde. L-Aspartate 4-semialdehyde + Orthophosphate + NADP+ <=> 4-Phospho-L-aspartate + NADPH + H+ (R02291, EC 1.2.1.11). Catalysed by aspartate-semialdehyde dehydrogenase: W91_0218.
(3) L-Aspartate 4-semialdehyde <=> L-Homoserine. L-Homoserine + NAD+ <=> L-Aspartate 4-semialdehyde + NADH + H+ (R01773, EC 1.1.1.3). Catalysed by homoserine dehydrogenase: W91_1447. Alternatively: L-Homoserine + NADP+ <=> L-Aspartate 4-semialdehyde + NADPH + H+ (R01775, EC 1.1.1.3). Catalysed by homoserine dehydrogenase: W91_1447.
(4) L-Homoserine => O-Phospho-L-homoserine. ATP + L-Homoserine <=> ADP + O-Phospho-L-homoserine (R01771, EC 2.7.1.39). Catalysed by homoserine kinase: W91_1446.
(5) O-Phospho-L-homoserine => L-Threonine. O-Phospho-L-homoserine + H2O <=> L-Threonine + Orthophosphate (R01466, EC 4.2.3.1). Catalysed by threonine synthase: W91_0763.

Reaction sequence 2
(1) 3-Phospho-D-glycerate <=> 3-Phosphonooxypyruvate. 3-Phospho-D-glycerate + NAD+ <=> 3-Phosphonooxypyruvate + NADH + H+ (R01513, EC 1.1.1.95). Catalysed by D-3-phosphoglycerate dehydrogenase / 2-oxoglutarate reductase: W91_1240.
(2) 3-Phosphonooxypyruvate <=> O-Phospho-L-serine. O-Phospho-L-serine + 2-Oxoglutarate <=> 3-Phosphonooxypyruvate + L-Glutamate (R04173, EC 2.6.1.52). Catalysed by phosphoserine aminotransferase: W91_0469.
(3) O-Phospho-L-serine => L-Serine. O-Phospho-L-serine + H2O <=> L-Serine + Orthophosphate (R00582, EC 3.1.3.3). Catalysed by phosphoserine phosphatase: W91_0660.

Further reactions
* L-Serine => Pyruvate. L-Serine <=> Pyruvate + Ammonia (R00220, EC 4.3.1.17, 4.3.1.19). Catalysed by L-serine dehydratase: W91_1035; threonine dehydratase: W91_1621.
* L-Serine + L-Homocysteine => L-Cystathionine. L-Serine + L-Homocysteine <=> L-Cystathionine + H2O (R01290, EC 4.2.1.22). Catalysed by cystathionine beta-synthase: W91_0587.
* Dihydrolipoylprotein => Lipoylprotein. Dihydrolipoylprotein + NAD+ <=> Lipoylprotein + NADH + H+ (R03815, EC 1.8.1.4). Catalysed by dihydrolipoyl dehydrogenase: W91_0727.
* L-Threonine <=> Glycine. L-Threonine <=> Glycine + Acetaldehyde (R00751, EC 4.1.2.48). Catalysed by threonine aldolase: W91_0638.
* Glycine <=> L-Allothreonine. L-Allothreonine <=> Glycine + Acetaldehyde (R06171, EC 4.1.2.48). Catalysed by threonine aldolase: W91_0638.
* L-Threonine => 2-Oxobutanoate. L-Threonine <=> 2-Oxobutanoate + Ammonia (R00996, EC 4.3.1.19). Catalysed by threonine dehydratase: W91_1621.
* L-Serine => L-Cysteine. L-Serine + Hydrogen sulfide <=> L-Cysteine + H2O (R00891, EC 4.2.1.22). Catalysed by cystathionine beta-synthase: W91_0587.
* L-Serine => L-Tryptophan. L-Serine + Indoleglycerol phosphate <=> L-Tryptophan + D-Glyceraldehyde 3-phosphate + H2O (R02722, EC 4.2.1.20). Catalysed by tryptophan synthase alpha chain: W91_0813; tryptophan synthase beta chain: W91_0812.
* 2-Phospho-D-glycerate <=> 3-Phospho-D-glycerate (R01518, EC 5.4.2.11). Catalysed by 2,3-bisphosphoglycerate-dependent phosphoglycerate mutase: W91_0776, W91_0462.

Other genes on the map
* W91_1403: Glycine cleavage system H protein [K02437]

Name of this pathway: Glycine, serine and threonine metabolism - Bifidobacterium animalis subsp. lactis Bi-07
KEGG pathway bls00260
Class: Metabolism > Amino acid metabolism

Serine is derived from 3-phospho-D-glycerate, an intermediate of glycolysis, and glycine is derived from serine. Threonine is an essential amino acid, which animals cannot synthesize. In bacteria and plants, threonine is derived from aspartate.

Modules complete in this genome
* Serine biosynthesis, glycerate-3P => serine (M00020)
* Threonine biosynthesis, aspartate => homoserine => threonine (M00018)
